One subsystem of AGORA2 Bifidobacterium longum subsp longum 1 6B, a genome-scale metabolic model of Bifidobacterium longum subsp longum 1 6B, version 2.01: 23 reactions and 31 genes.

1. 5-deoxyadenosine nuclosidase
   5-Deoxyadenosine + H2O -> 5-deoxyribose + Adenine  (cytosol)

2. acetylglutamate kinase, EC 2.7.2.8
   N-acetyl-L-glutamate(2-) + ATP -> N-acetyl-L-gamma-glutamyl phosphate(3-) + ADP  (cytosol)
   Genes: 1161744.3.1882_19_1.peg
   MetaNetX MNXR382

3. N-acetylornithine carbamoyltransferase, EC 2.1.3.9
   N(2)-acetyl-L-ornithine + Carbamoyl phosphate -> N-Acetyl-L-citrulline + phosphate  (cytosol)
   Genes: HMPREF1313_RS03985 or WP_007056109.1
   MetaNetX MNXR8742

4. Trans-aconitate methyltransferase, EC 2.1.1.144
   trans-Aconitate + S-Adenosyl-L-methionine -> E-3-carboxy-2-pentenedioate 6-methyl ester + S-Adenosyl-L-homocysteine  (cytosol)
   Genes: WP_007055649.1 or HMPREF1313_RS06800
   MetaNetX MNXR441

5. acetylornithine transaminase, EC 2.6.1.11
   N(2)-acetyl-L-ornithine + 2-Oxoglutarate <-> 2-acetamido-5-oxopentanoate + L-glutamate  (cytosol)
   Genes: 1161744.3.1881_7.peg
   MetaNetX MNXR30610

6. glutamate 5-kinase, EC 2.7.2.11
   ATP + L-glutamate -> ADP + L-Glutamate 5-phosphate  (cytosol)
   Genes: 1161744.3.126.peg
   MetaNetX MNXR32778

7. Glutamate-5-semialdehyde dehydrogenase, reversible, EC 1.2.1.41
   L-Glutamate 5-phosphate + H+ + NADPH <-> L-Glutamate 5-semialdehyde + NADP+ + phosphate  (cytosol)
   Genes: 1161744.3.181.peg
   MetaNetX MNXR2454

8. L-Ornithine:2-oxo-acid aminotransferase
   2-Oxocarboxylate + Ornithine <-> L-Glutamate 5-semialdehyde + H+ + L-2-Amino acid  (cytosol)
   Genes: WP_007055233.1

9. L-ornithine:2-oxoglutarate aminotransferase
   2-Oxoglutarate + Ornithine <-> 3,4-Dihydro-2H-Pyrrole-2-carboxylate + L-glutamate + H2O + H+  (cytosol)
   Genes: WP_007055233.1

10. Adenosylmethionine Decarboxylase, EC 4.1.1.50
   S-Adenosyl-L-methionine + H+ -> S-Adenosylmethioninamine + CO2  (cytosol)
   Rhea 15984; KEGG R00178; MetaNetX MNXR95455

11. allophanate hydrolase, EC 3.5.1.54
   Allophanate + H2O + 3 H+ -> 2 CO2 + 2 Ammonium  (cytosol)
   Genes: HMPREF1313_RS01265 and HMPREF1313_RS01265
   MetaNetX MNXR81667

12. L-Erythro-4-Hydroxyglutamate:2-Oxoglutarate Aminotransferase, EC 2.6.1.1
   2-Oxoglutarate + erythro-4-hydroxy-L-glutamate(1-) -> 4-hydroxy-2-oxoglutarate(2-) + L-glutamate  (cytosol)
   Genes: HMPREF1313_RS10615 or WP_032682356.1 or WP_007056259.1 or HMPREF1313_RS01325 or WP_007051755.1 or HMPREF1313_RS02630 or WP_007054957.1 or HMPREF1313_RS00350 or WP_008783085.1
   MetaNetX MNXR33771

13. gamma-glutamyl-gamma aminobutyric acid dehydrogenase, EC 1.2.1.-
   gamma-glutamyl-gamma-butyraldehyde + H2O + NADP+ <-> gamma-glutamyl-gamma aminobutyric acid + 2 H+ + NADPH  (cytosol)
   Genes: WP_007051614.1 or HMPREF1313_RS07175
   MetaNetX MNXR2598

14. Gamma-glutamyl-gamma aminobutyric acid dehydrogenase, NAD, EC 1.2.1.-
   gamma-glutamyl-gamma-butyraldehyde + H2O + NAD+ <-> gamma-glutamyl-gamma aminobutyric acid + 2 H+ + NADH  (cytosol)
   Genes: HMPREF1313_RS07175 or WP_007051614.1
   MetaNetX MNXR85589

15. methylthioadenosine nucleosidase, EC 3.2.2.16
   5-Methylthioadenosine + H2O -> 5-Methylthio-D-ribose + Adenine  (cytosol)
   Genes: HMPREF1313_RS05630 and HMPREF1313_RS05630
   MetaNetX MNXR3638

16. L-ProlineNADP+ 5-oxidoreductase, EC 1.5.1.2
   NADP+ + L-proline <-> 1-Pyrroline-5-carboxylate + 2 H+ + NADPH  (cytosol)
   Genes: WP_007055389.1 or HMPREF1313_RS08355
   MetaNetX MNXR7299

17. L-ProlineNAD+ 5-Oxidoreductase, EC 1.5.1.2, 1.5.99.8
   NAD+ + L-proline -> 1-Pyrroline-5-carboxylate + 2 H+ + NADH  (cytosol)
   Genes: WP_007055389.1 or HMPREF1313_RS08355
   Rhea 14108; KEGG R01248; MetaNetX MNXR102303

18. Spermidine:putrescine 4-aminobutyltransferase
   Putrescine + Spermidine <-> trimethylenediaminium + Homospermidine  (cytosol)
   Genes: WP_007051266.1 or WP_007055400.1

19. Putrescine:putrescine 4-aminobutyltransferase (ammonia-forming)
   2 Putrescine <-> Homospermidine + Ammonium  (cytosol)
   Genes: WP_007051266.1

20. 4-Guanidinobutanoate amidinohydrolase
   4-Guanidinobutanoate + H2O <-> 4-Aminobutanoate + Urea  (cytosol)
   Genes: WP_007053197.1 or WP_007056373.1 or HMPREF1313_RS06550

21. L-Arginine:glycine amidinotransferase
   4-Aminobutanoate + L-arginine <-> 4-Guanidinobutanoate + Ornithine  (cytosol)
   Genes: HMPREF1313_RS03980 or WP_007056065.1

22. ornithine transaminase, EC 2.6.1.13
   2-Oxoglutarate + Ornithine -> L-Glutamate 5-semialdehyde + L-glutamate  (cytosol)
   Genes: WP_007055233.1
   MetaNetX MNXR32050

23. urease, EC 3.5.1.5
   H2O + 2 H+ + Urea -> CO2 + 2 Ammonium  (cytosol)
   MetaNetX MNXR84402

Subsystem: Arginine and proline metabolism